# Integrated stress response (ISR) signaling pathway - Synechocystis sp. PCC 7338
KEGG pathway synh04156
Organism: Synechocystis sp. PCC 7338 (Prokaryotes > Bacteria > Cyanobacteriota > Synechocystis)
Derived from the reference map by orthology, which does not show that the pathway is active here.
Only part of this genome's gene assignments is listed here.
Class: Cellular Processes > Cell growth and death

## Genes
* dnaK (HTZ78_08355): molecular chaperone DnaK [K04043]
* dnaK (HTZ78_15195): molecular chaperone DnaK [K04043]
* dnaK (HTZ78_15365): molecular chaperone DnaK [K04043]
* groL (HTZ78_07215): chaperonin GroEL [K04077; EC 5.6.1.7]
* groL (HTZ78_13350): chaperonin GroEL [K04077; EC 5.6.1.7]
* htpG (HTZ78_03430): molecular chaperone HtpG [K04079]
